Pathway: Glycerophospholipid metabolism - Brucella suis ATCC 23445
KEGG pathway bmt00564
Organism: Brucella suis ATCC 23445 (Prokaryotes > Bacteria > Alphaproteobacteria > Brucella)
Derived from the reference map by orthology, which does not show that the pathway is active here.
Class: Metabolism > Lipid metabolism

Phosphatidylcholine (PC) biosynthesis, PE => PC (module M00091, complete in this genome):
1) Phosphatidylethanolamine => Phosphatidyl-N-methylethanolamine. S-Adenosyl-L-methionine + Phosphatidylethanolamine <=> S-Adenosyl-L-homocysteine + Phosphatidyl-N-methylethanolamine (R02056, EC 2.1.1.17). Catalysed by phosphatidylethanolamine/phosphatidyl-N-methylethanolamine N-methyltransferase: BSUIS_A1967.
2) Phosphatidyl-N-methylethanolamine => Phosphatidyl-N-dimethylethanolamine. S-Adenosyl-L-methionine + Phosphatidyl-N-methylethanolamine <=> S-Adenosyl-L-homocysteine + Phosphatidyl-N-dimethylethanolamine (R03424, EC 2.1.1.71). Catalysed by phosphatidylethanolamine/phosphatidyl-N-methylethanolamine N-methyltransferase: BSUIS_A1967.
3) Phosphatidyl-N-dimethylethanolamine => Phosphatidylcholine. S-Adenosyl-L-methionine + Phosphatidyl-N-dimethylethanolamine <=> S-Adenosyl-L-homocysteine + Phosphatidylcholine (R01320, EC 2.1.1.71). Catalysed by phosphatidylethanolamine/phosphatidyl-N-methylethanolamine N-methyltransferase: BSUIS_A1967.

Phosphatidylethanolamine (PE) biosynthesis, PA => PS => PE (module M00093, complete in this genome):
1) Phosphatidate => CDP-diacylglycerol. CTP + Phosphatidate <=> Diphosphate + CDP-diacylglycerol (R01799, EC 2.7.7.41). Catalysed by phosphatidate cytidylyltransferase: cdsA (BSUIS_A1204).
2) CDP-diacylglycerol => Phosphatidylserine. CDP-diacylglycerol + L-Serine <=> CMP + Phosphatidylserine (R01800, EC 2.7.8.8). Catalysed by CDP-diacylglycerol---serine O-phosphatidyltransferase: pssA (BSUIS_A0470).
3) Phosphatidylserine => Phosphatidylethanolamine. Phosphatidylserine <=> Phosphatidylethanolamine + CO2 (R02055, EC 4.1.1.65). Catalysed by phosphatidylserine decarboxylase: BSUIS_A0469.

Further reactions:
  1,2-Diacyl-sn-glycerol => Phosphatidate. ATP + 1,2-Diacyl-sn-glycerol <=> ADP + Phosphatidate (R02240, EC 2.7.1.107). Catalysed by diacylglycerol kinase (ATP): dgkA (BSUIS_A1057).
  sn-Glycerol 3-phosphate <=> Glycerone phosphate. sn-Glycerol 3-phosphate + NAD+ <=> Glycerone phosphate + NADH + H+ (R00842, EC 1.1.1.94). Catalysed by glycerol-3-phosphate dehydrogenase (NAD(P)+): gpsA (BSUIS_A1729).
  1-Acyl-sn-glycerol 3-phosphate => Phosphatidate. Phosphatidate + CoA <=> 1-Acyl-sn-glycerol 3-phosphate + Acyl-CoA (R02241, EC 2.3.1.51). Catalysed by 1-acyl-sn-glycerol-3-phosphate acyltransferase: BSUIS_A1835.
  sn-Glycerol 3-phosphate <=> Glycerone phosphate. sn-Glycerol 3-phosphate + NADP+ <=> Glycerone phosphate + NADPH + H+ (R00844, EC 1.1.1.94). Catalysed by glycerol-3-phosphate dehydrogenase (NAD(P)+): gpsA.
  sn-Glycerol 3-phosphate <=> Glycerone phosphate. sn-Glycerol 3-phosphate + FAD <=> Glycerone phosphate + FADH2 (R00848, EC 1.1.5.3). Catalysed by glycerol-3-phosphate dehydrogenase: glpD (BSUIS_A0201).
  sn-Glycerol 3-phosphate => 1-Acyl-sn-glycerol 3-phosphate. Acyl phosphate + sn-Glycerol 3-phosphate <=> 1-Acyl-sn-glycerol 3-phosphate + Orthophosphate (R12241, EC 2.3.1.275). Catalysed by acyl phosphate:glycerol-3-phosphate acyltransferase: BSUIS_B0598.
  CDP-diacylglycerol => Phosphatidylglycerophosphate. CDP-diacylglycerol + sn-Glycerol 3-phosphate <=> CMP + Phosphatidylglycerophosphate (R01801, EC 2.7.8.5). Catalysed by CDP-diacylglycerol---glycerol-3-phosphate 3-phosphatidyltransferase: pgsA (BSUIS_A0726).
  CDP-diacylglycerol + Phosphatidylglycerol => Cardiolipin. Phosphatidylglycerol + CDP-diacylglycerol <=> Cardiolipin + CMP (R02030, EC 2.7.8.41). Catalysed by cardiolipin synthase (CMP-forming): pgsA.
  Phosphatidylglycerol => Cardiolipin. 2 Phosphatidylglycerol <=> Cardiolipin + Glycerol (R07390, EC 2.7.8.-). Catalysed by cardiolipin synthase A/B: BSUIS_B1056.
  CDP-diacylglycerol => Phosphatidylcholine. CDP-diacylglycerol + Choline <=> CMP + Phosphatidylcholine (R05794, EC 2.7.8.24). Catalysed by phosphatidylcholine synthase: BSUIS_B0568.

Other genes on the map:
  BSUIS_B0050: Hypothetical protein, conserved [K01048; EC 3.1.1.5]

Modules complete in this genome:
  Phosphatidylcholine (PC) biosynthesis, PE => PC (M00091)
  Phosphatidylethanolamine (PE) biosynthesis, PA => PS => PE (M00093)
